gapseq_com (YunliEricHsieh/IMIC): ethylene glycol degradation
Organism: an organism or community that the file does not name
11 reactions and 12 genes.
The model file names no subsystems; reactions are grouped by the subsystem or pathway that their identifiers have in BiGG, VMH, KEGG or MetaCyc, so a group may be only a fragment of its pathway.

- Glycolaldehyde-c0 + NAD-c0 + H2O-c0 -> 2 H+-c0 + NADH-c0 + Glycolate-c0 in the c 8. glycolaldehyde:NAD+ oxidoreductase, encoded by HLX50_19485.
- 2 H+-c0 + NADH-c0 + Glycolate-c0 -> Glycolaldehyde-c0 + NAD-c0 + H2O-c0 in the c 8. glycolaldehyde:NAD+ oxidoreductase, encoded by HLX50_03500.
- H+-c0 + NADH-c0 + Glycolaldehyde-c0 -> 1,2-Ethanediol-c0 + NAD-c0 in the c 8. 1,2-Ethanediol:NAD+ oxidoreductase, encoded by HLX50_05330 or HLX50_21410.
- 1,2-Ethanediol-c0 + NAD-c0 -> H+-c0 + NADH-c0 + Glycolaldehyde-c0 in the c 8. 1,2-Ethanediol:NAD+ oxidoreductase, encoded by HLX50_11865.
- H+-c0 + NADH-c0 + L-Lactaldehyde-c0 -> 1,2-Propanediol-c0 + NAD-c0 in the c 8. Propane-1,2-diol:NAD+ oxidoreductase, no gene assigned.
- 1,2-Propanediol-c0 + NAD-c0 -> H+-c0 + NADH-c0 + L-Lactaldehyde-c0 in the c 8. Propane-1,2-diol:NAD+ oxidoreductase, encoded by HLX50_02690.
- H+-c0 + NADH-c0 + D-Lactaldehyde-c0 -> NAD-c0 + (R)-1,2-Propanediol-c0 in the c 8. (R)-Propane-1,2-diol:NAD+ oxidoreductase, encoded by HLX50_02130 or HLX50_15450.
- L-Lactaldehyde-c0 + NAD-c0 + H2O-c0 -> 2 H+-c0 + NADH-c0 + L-Lactate-c0 in the c 8. (S)-lactaldehyde:NAD+ oxidoreductase, encoded by HLX50_04160.
- H+-c0 + NADH-c0 + L-Lactaldehyde-c0 -> (S)-Propane-1,2-diol-c0 + NAD-c0 in the c 8. (S)-Propane-1,2-diol:NAD+ oxidoreductase, encoded by HLX50_07270.
- (S)-Propane-1,2-diol-c0 + NAD-c0 -> H+-c0 + NADH-c0 + L-Lactaldehyde-c0 in the c 8. (S)-Propane-1,2-diol:NAD+ oxidoreductase, encoded by HLX50_08340.
- NAD-c0 + (R)-1,2-Propanediol-c0 -> H+-c0 + NADH-c0 + D-Lactaldehyde-c0 in the c 8. (R)-Propane-1,2-diol:NAD+ oxidoreductase, encoded by HLX50_21670.